Allomuricauda_algicola (AuReMe/HoloInteract): 2-carboxy-1,4-naphthoquinol biosynthesis
Organism: Flagellimonas algicola
3 reactions and 3 genes.

1. 2-succinyl-5-enolpyruvyl-6-hydroxy-3- cyclohexene-1-carboxylic-acid synthase (2.5.1.64-RXN)
   H+ + isochorismate + 2-oxoglutarate -> 2-succinyl-5-enolpyruvoyl-6-hydroxy-3-cyclohexene-1-carboxylate + CO2  (cytosol)
   Genes: FGG15_RS01735

2. 1,4-dihydroxy-2-naphthoyl-CoA synthase (NAPHTHOATE-SYN-RXN)
   H+ + 4-(2'-carboxyphenyl)-4-oxobutyryl-CoA -> 1,4-dihydroxy-2-naphthoyl-CoA + H2O  (cytosol)
   Genes: FGG15_RS02530

3. o-succinylbenzoate synthase (O-SUCCINYLBENZOATE-COA-SYN-RXN)
   (1R,6R)-6-hydroxy-2-succinylcyclohexa-2,4-diene-1-carboxylate -> 2-succinylbenzoate + H2O  (cytosol)
   Genes: FGG15_RS01770